Ubiquinone and other terpenoid-quinone biosynthesis in Rhizobium sp. (strain NGR234)
Subsystem of Path2Models BMID000000141777, a genome-scale metabolic model of Rhizobium sp. (strain NGR234). It holds 22 reactions and 29 genes.
The model assigns no subsystems; reactions are grouped by the KEGG pathway of their KEGG reaction, so a group may be only a fragment of its pathway. Arrows are two-way because the pipeline did not curate directions.

reaction | equation | compartment | EC | gene rule | PMID
S-adenosyl-L-methionine:3-(all-trans-octaprenyl)benzene-1,2-diol 2-O-methyltransferase | H(+) + 2-methoxy-6-(all-trans-octaprenyl)phenol + S-adenosyl-L-homocysteine <=> S-adenosyl-L-methionine + 3-(all-trans-octaprenyl)benzene-1,2-diol | intracellular | 2.1.1.222, 2.1.1.64 | NGR_c26610 or MetaCyc_GBYN_5712_MONOMER or MetaCyc_GBYN_6047_MONOMER | -
R04987 | 3-(all-trans-octaprenyl)benzene-1,2-diol + H2O + NADP(+) <=> H(+) + 2-octaprenylphenol + dioxygen + NADPH | intracellular | 1.14.13.- | NGR_c37120 or MetaCyc_GBYN_3696_MONOMER | -
3-octaprenyl-4-hydroxybenzoate carboxy-lyase | H(+) + 4-hydroxy-3-octaprenylbenzoate <=> CO(2) + 2-octaprenylphenol | intracellular | 4.1.1.- | NGR_b02010 or NGR_c09810 or MetaCyc_GBYN_3899_MONOMER or MetaCyc_GBYN_979_MONOMER | -
4-hydroxy-3-polyprenylbenzoate carboxy-lyase | H(+) + 4-Hydroxy-3-polyprenylbenzoate <=> CO(2) + 2-Polyprenylphenol | intracellular | 4.1.1.- | NGR_b02010 or NGR_c09810 | -
2-polyprenylphenol,NADPH:oxygen oxidoreductase (6-hydroxylating) | H2O + NADP(+) + 2-Polyprenyl-6-hydroxyphenol <=> H(+) + dioxygen + 2-Polyprenylphenol + NADPH | intracellular | - | NGR_c37120 | -
4-Hydroxyphenylpyruvate:oxygen oxidoreductase (hydroxylating,decarboxylating) | CO(2) + homogentisate <=> 3-(4-hydroxyphenyl)pyruvate + dioxygen | intracellular | 1.13.11.27 | NGR_b00190 or NGR_b22740 or NGR_c30010 or MetaCyc_GBYN_3719_MONOMER or MetaCyc_GBYN_5965_MONOMER or MetaCyc_GBYN_2990_MONOMER | -
L-tyrosine:2-oxoglutarate aminotransferase | 2-oxoglutarate + L-tyrosine zwitterion <=> 3-(4-hydroxyphenyl)pyruvate + L-glutamate | intracellular | 2.6.1.1, 2.6.1.5, 2.6.1.57, 2.6.1.9 | NGR_b01730 or NGR_c22760 or NGR_c32960 or NGR_c34380 or NGR_a01000 or NGR_c08100 or NGR_c27080 or NGR_c32780 or NGR_c36470 | -
R08773 | H2O + 2-Polyprenyl-6-methoxy-1,4-benzoquinone <=> dioxygen + 2-Polyprenyl-6-methoxyphenol | intracellular | 1.14.13.- | NGR_c14480 or NGR_c31520 | -
S-adenosyl-L-methionine:3-polyprenylcatechol 1-O-methyltransferase | H(+) + S-adenosyl-L-homocysteine + 2-Polyprenyl-6-methoxyphenol <=> S-adenosyl-L-methionine + 2-Polyprenyl-6-hydroxyphenol | intracellular | 2.1.1.222 | NGR_c26610 | -
R08781 | S-adenosyl-L-homocysteine + Ubiquinone <=> S-adenosyl-L-methionine + 2-Polyprenyl-3-methyl-5-hydroxy-6-methoxy-1,4-benzoquinone | intracellular | 2.1.1.114, 2.1.1.64 | NGR_c26610 | -
R05614 | H(+) + S-adenosyl-L-homocysteine + Ubiquinone-8 <=> S-adenosyl-L-methionine + 5-hydroxy-6-methoxy-3-methyl-2-octaprenyl-1,4-benzoquinone | intracellular | 2.1.1.64 | NGR_c26610 | -
R06859 | H(+) + Phylloquinone + S-adenosyl-L-homocysteine <=> S-adenosyl-L-methionine + demethylphylloquinone | intracellular | 2.1.1.163 | NGR_c37130 | -
S-adenosyl-L-methione:demethylmenaquinone methyltransferase | H(+) + S-adenosyl-L-homocysteine + Menaquinone <=> S-adenosyl-L-methionine + 2-Demethylmenaquinone | intracellular | 2.1.1.163 | NGR_c37130 | -
R08774 | S-adenosyl-L-homocysteine + 2-Polyprenyl-3-methyl-6-methoxy-1,4-benzoquinone <=> S-adenosyl-L-methionine + 2-Polyprenyl-6-methoxy-1,4-benzoquinone | intracellular | 2.1.1.201 | NGR_c37130 | -
methyltransferase | H(+) + S-adenosyl-L-homocysteine + 2-Octaprenyl-3-methyl-6-methoxy-1,4-benzoquinone <=> S-adenosyl-L-methionine + 6-methoxy-2-octaprenyl-1,4-benzoquinone | intracellular | 2.1.1.163, 2.1.1.201 | NGR_c37130 | -
R04989 | 2-methoxy-6-(all-trans-octaprenyl)phenol + dioxygen + NADPH <=> 6-methoxy-2-octaprenyl-1,4-benzoquinone + H2O + NADP(+) | intracellular | 1.14.13.- | NGR_c14480 or NGR_c31520 | -
4-Hydroxybenzoyl-CoA hydrolase | H2O + 4-hydroxybenzoyl-CoA(4-) <=> H(+) + CoA + 4-hydroxybenzoate | intracellular | 3.1.2.23 | MetaCyc_GBYN_2777_MONOMER | -
Polyisopentenylpyrolinate:4-hydroxybenzoate nonaprenyltransferase | H(+) + diphosphate(3-) + 4-Hydroxy-3-polyprenylbenzoate <=> 4-hydroxybenzoate + all-trans-Polyprenyl diphosphate | intracellular | 2.5.1.-, 2.5.1.39 | NGR_c04790 | -
all-trans-octaprenyl-diphosphate:4-hydroxybenzoate 3-octaprenyltransferase | 4-hydroxybenzoate + all-trans-Octaprenyl diphosphate <=> diphosphate(3-) + 4-hydroxy-3-octaprenylbenzoate | intracellular | 2.5.1.-, 2.5.1.39 | NGR_c04790 | -
R05616 | all-trans-Hexaprenyl diphosphate + 4-hydroxybenzoate <=> diphosphate(3-) + 3-hexaprenyl-4-hydroxybenzoate | intracellular | 2.5.1.-, 2.5.1.39 | - | -
solanesyl-diphosphate:4-hydroxybenzoate nonaprenyltransferase | H(+) + diphosphate(3-) + nonaprenyl-4-hydroxybenzoate <=> 4-hydroxybenzoate + Solanesyl diphosphate | intracellular | 2.5.1.39 | - | -
chorismate hydroxymutase | chorismate(2-) <=> isochorismate(2-) | intracellular | 5.4.4.2, 5.4.99.6 | - | -